bsubtilis (hollowjellyfish0405/GEM-Analysis-gapseq-AlphaGEM-Zebrafish): L-isoleucine biosynthesis V
Organism: an organism or community that the file does not name
7 reactions and 4 genes.

- ATP + CoA + Acetate => PPi + H+ + AMP + Acetyl-CoA in the cytosol. Acetate:CoA ligase (AMP-forming) (EC 6.2.1.1), encoded by sp_C0SPB0_C0SPB0 or sp_P39062_P39062.
- ATP + Acetate => PPi + Acetyl adenylate in the cytosol. ATP:acetate adenylyltransferase (EC 6.2.1.1), encoded by sp_C0SPB0_C0SPB0 or sp_P39062_P39062.
- CoA + Acetyl adenylate => H+ + AMP + Acetyl-CoA in the cytosol. acetyl adenylate:CoA acetyltransferase (EC 6.2.1.1), encoded by sp_C0SPB0_C0SPB0 or sp_P39062_P39062.
- 2-Oxoglutarate + L-Leucine <=> L-Glutamate + 4MOP in the cytosol. L-Leucine:2-oxoglutarate aminotransferase (EC 2.6.1.42), encoded by sp_O31461_O31461 or sp_P39576_P39576.
- 2-Oxoglutarate + L-Valine <=> L-Glutamate + 3-Methyl-2-oxobutanoate in the cytosol. L-Valine:2-oxoglutarate aminotransferase (EC 2.6.1.42), encoded by sp_O31461_O31461 or sp_P39576_P39576.
- 2-Oxoglutarate + L-Isoleucine <=> L-Glutamate + 3MOP in the cytosol. L-Isoleucine:2-oxoglutarate aminotransferase (EC 2.6.1.42), encoded by sp_O31461_O31461 or sp_P39576_P39576.
- CoA + 2-Oxobutyrate + 2 Oxidizedferredoxin => H+ + CO2 + Propionyl-CoA + 2 Reducedferredoxin in the cytosol. 2-oxobutanoate:ferredoxin 2-oxidoreductase (CoA-propionylating) (EC 1.2.7.1, 1.2.7.2), no gene assigned.

Genes: sp_C0SPB0_C0SPB0, sp_P39062_P39062, sp_O31461_O31461, sp_P39576_P39576